Lactobacillus casei LcY (Tjmoutinho/Lactobacillus): Carbon fixation in photosynthetic organisms
Organism: Lacticaseibacillus casei LcY
3 reactions and 5 genes.
The model file names no subsystems; reactions are grouped by the subsystem or pathway that their identifiers have in BiGG, VMH, KEGG or MetaCyc, so a group may be only a fragment of its pathway.

reaction | equation | compartment | EC | gene rule | PMID
Sedoheptulose 1,7-bisphosphate D-glyceraldehyde-3-phosphate-lyase | Sedoheptulose 1,7-bisphosphate <-> Glycerone-phosphate + D-Erythrose4-phosphate | cytosol | 4.1.2.-, 4.1.2.13 | 1321951_._5_._peg_._231 or 1321951_._5_._peg_._510 | -
Sedoheptulose 1,7-bisphosphate 1-phosphohydrolase | H2O + Sedoheptulose 1,7-bisphosphate -> Phosphate + Sedoheptulose7-phosphate | cytosol | 3.1.3.11, 3.1.3.37 | 1321951_._5_._peg_._1364 | -
D-fructose-6-phosphate D-erythrose-4-phosphate-lyase (adding phosphate; acetyl-phosphate-forming) | Phosphate + D-fructose-6-phosphate -> H2O + Acetylphosphate + D-Erythrose4-phosphate | cytosol | 4.1.2.22 | 1321951_._5_._peg_._174 or 1321951_._5_._peg_._2893 | -